One subsystem of Faecalibacterium_prausnitzii_SL3_3_fna_assembly_RAST_fbamodel_SEED_model (hzauzqy/Exogenous-Nutrients), a genome-scale metabolic model of Faecalibacterium prausnitzii: 11 reactions and 4 genes.
The model file names no subsystems; reactions are grouped by the subsystem or pathway that their identifiers have in BiGG, VMH, KEGG or MetaCyc, so a group may be only a fragment of its pathway.

- 2-Oxoglutarate + L-Tyrosine <-> L-Glutamate + p-hydroxyphenylpyruvate in the cytosol_0. L-Tyrosine:2-oxoglutarate aminotransferase (EC 2.6.1.1, 2.6.1.5, 2.6.1.57), encoded by COBRAProtein369 [Faecalibacterium_prausnitzii_SL3_3.fna_assembly.RAST.CDS.93] or COBRAProtein369 [Faecalibacterium_prausnitzii_SL3_3.fna_assembly.RAST.CDS.93] or COBRAProtein198 [Faecalibacterium_prausnitzii_SL3_3.fna_assembly.RAST.CDS.1893] or COBRAProtein368 [Faecalibacterium_prausnitzii_SL3_3.fna_assembly.RAST.CDS.372] or COBRAProtein367 [Faecalibacterium_prausnitzii_SL3_3.fna_assembly.RAST.CDS.1928] or COBRAProtein369 [Faecalibacterium_prausnitzii_SL3_3.fna_assembly.RAST.CDS.93].
- S-Adenosyl-L-methionine + 2-Octaprenyl-6-hydroxyphenol -> H+ + S-Adenosyl-homocysteine + 2-Octaprenyl-6-methoxyphenol in the cytosol_0. S adenosyl L methionine 3 all trans octaprenylbenzene 1 2 diol 2 O methyltransferase (EC 2.1.1.222), encoded by unknown gene.
- S-Adenosyl-L-methionine + 2-Octaprenyl-6-methoxy-1,4-benzoquinone -> H+ + S-Adenosyl-homocysteine + 2-Octaprenyl-3-methyl-6-methoxy-1,4-benzoquinone in the cytosol_0. rxn03397_c0 (EC 2.1.1.201), encoded by unknown gene.
- H+ + NADPH + O2 + 2-Octaprenyl-3-methyl-6-methoxy-1,4-benzoquinone -> H2O + NADP + 2-Octaprenyl-3-methyl-5-hydroxy-6-methoxy-1,4-benzoquinone in the cytosol_0. 2 Octaprenyl 3 methyl 6 methoxy 1 4 benzoquinone NADPH2 oxygen oxidoreductase (EC 1.14.13.-), encoded by unknown gene.
- S-Adenosyl-L-methionine + 2-Octaprenyl-3-methyl-5-hydroxy-6-methoxy-1,4-benzoquinone -> H+ + S-Adenosyl-homocysteine + Ubiquinone-8 in the cytosol_0. 3-demethylubiquinone-9 3-o-methyltransferase (EC 2.1.1.64), encoded by unknown gene.
- SHCHC -> H2O + Succinylbenzoate in the cytosol_0. 1R 6R 6 hydroxy 2 succinylcyclohexa 2 4 diene 1 carboxylate hydrolyase 2 succinylbenzoate forming (EC 4.2.1.113), encoded by unknown gene.
- CoA + ATP + Succinylbenzoate -> PPi + H+ + AMP + Succinylbenzoyl-CoA in the cytosol_0. O-Succinylbenzoate:CoA ligase (AMP-forming) (EC 6.2.1.26), encoded by unknown gene.
- Chorismate -> Isochorismate in the cytosol_0. Chorismate hydroxymutase (EC 5.4.4.2, 5.4.99.6), encoded by unknown gene.
- Chorismate -> Pyruvate + 4-Hydroxybenzoate in the cytosol_0. chorismate pyruvate-lyase (4-hydroxybenzoate-forming) (EC 4.1.3.40), encoded by unknown gene.
- Farnesylfarnesylgeraniol + 4-Hydroxybenzoate -> PPi + H+ + 3-Octaprenyl-4-hydroxybenzoate in the cytosol_0. all trans octaprenyl diphosphate 4 hydroxybenzoate 3 octaprenyltransferase (EC 2.5.1.-, 2.5.1.39), encoded by unknown gene.
- H+ + 3-Octaprenyl-4-hydroxybenzoate -> CO2 + 2-Octaprenylphenol in the cytosol_0. 3 octaprenyl 4 hydroxybenzoate carboxy lyase (EC 4.1.1.-), encoded by unknown gene.

Subsystem: Ubiquinone and other terpenoid-quinone biosynthesis